One subsystem of AGORA2 Bacillus thuringiensis HD 789, a genome-scale metabolic model of Bacillus thuringiensis HD 789, version 2.01: 4 reactions and 3 genes.

- 4-Aminobutanal + H2O + NAD+ -> 4-Aminobutanoate + 2 H+ + NADH in the cytosol. Aminobutyraldehyde Dehydrogenase (EC 1.2.1.-, 1.2.1.19, 1.2.1.3), encoded by BTF1_RS15195 or BTF1_RS04170.
- 4-Aminobutanal + H2O + NADP+ <-> 4-Aminobutanoate + 2 H+ + NADPH in the cytosol. 4-Aminobutyraldehyde:nad[c]+ oxidoreductase (EC 1.2.1.3), encoded by BTF1_RS04170 or BTF1_RS15195.
- L-aspartate + H+ -> beta-alanine + CO2 in the cytosol. Aspartate 1-Decarboxylase (EC 4.1.1.11, 4.1.1.15), encoded by 1217737.3.1093.peg.
- beta-Aminopropion aldehyde + H2O + NAD+ -> beta-alanine + 2 H+ + NADH in the cytosol. Beta-Aminopropion Aldehyde:NAD+ Oxidoreductase, encoded by BTF1_RS15195 or BTF1_RS04170.

Genes: BTF1_RS15195, BTF1_RS04170, 1217737.3.1093.peg

Subsystem: Beta-alanine metabolism